Membrane Lipid Metabolism in Lactobacillus florum DSM 22689 JCM 16035
Subsystem of EMBL GEMs Lactobacillus florum DSM 22689 JCM 16035, a genome-scale metabolic model of Lactobacillus florum DSM 22689 JCM 16035. It holds 34 reactions and 10 genes.
The model file names no subsystems; reactions are grouped by the subsystem or pathway that their identifiers have in BiGG, VMH, KEGG or MetaCyc, so a group may be only a fragment of its pathway.

- 2 Acetyl-CoA <=> Acetoacetyl-CoA + Coenzyme A in the cytosol. Acetyl-CoA C-acetyltransferase (EC 2.3.1.9), encoded by WP_035421905.1.
- Acetoacetyl-CoA + H+ + Nicotinamide adenine dinucleotide - reduced <=> (S)-3-Hydroxybutanoyl-CoA + Nicotinamide adenine dinucleotide in the cytosol. 3-hydroxyacyl-CoA dehydrogenase (acetoacetyl-CoA) (EC 1.1.1.35), encoded by WP_009166365.1.
- (S)-3-Hydroxybutanoyl-CoA <=> Crotonoyl-CoA + H2O in the cytosol. 3-hydroxyacyl-CoA dehydratase (3-hydroxybutanoyl-CoA) (EC 4.2.1.55), encoded by WP_009166365.1.
- (S)-3-Hydroxybutanoyl-CoA + Nicotinamide adenine dinucleotide => Acetoacetyl-CoA + H+ + Nicotinamide adenine dinucleotide - reduced in the cytosol. 3-hydroxyacyl-CoA dehydrogenase (acetoacetyl-CoA) (EC 1.1.1.35), encoded by WP_009166365.1.
- Acetyl-CoA + Butanoyl-CoA <=> 3-Oxohexanoyl-CoA + Coenzyme A in the cytosol. Acetyl-CoA C-acyltransferase (butanoyl-CoA) (r) (EC 2.3.1.9), encoded by WP_035421905.1.
- 3-Oxohexanoyl-CoA + H+ + Nicotinamide adenine dinucleotide - reduced <=> (S)-3-Hydroxyhexanoyl-CoA + Nicotinamide adenine dinucleotide in the cytosol. 3-hydroxyacyl-CoA dehydrogenase (3-oxohexanoyl-CoA) (EC 1.1.1.35), encoded by WP_009166365.1.
- (S)-3-Hydroxyhexanoyl-CoA <=> H2O + Trans-Hex-2-enoyl-CoA in the cytosol. 3-hydroxyacyl-CoA dehydratase (3-hydroxyhexanoyl-CoA) (EC 4.2.1.74), encoded by WP_009166365.1.
- Flavin adenine dinucleotide oxidized + Hexanoyl-CoA (n-C6:0CoA) <=> Flavin adenine dinucleotide reduced + Trans-Hex-2-enoyl-CoA in the cytosol. Acyl-CoA dehydrogenase (hexanoyl-CoA) (EC 1.3.99.3), no gene assigned.
- (S)-3-Hydroxyhexanoyl-CoA + Nicotinamide adenine dinucleotide => 3-Oxohexanoyl-CoA + H+ + Nicotinamide adenine dinucleotide - reduced in the cytosol. 3-hydroxyacyl-CoA dehydrogenase (3-oxohexanoyl-CoA) (EC 1.1.1.35), encoded by WP_009166365.1.
- Acetyl-CoA + Hexanoyl-CoA (n-C6:0CoA) <=> 3-Oxooctanoyl-CoA + Coenzyme A in the cytosol. Acetyl-CoA C-acyltransferase (hexanoyl-CoA) (r) (EC 2.3.1.9), no gene assigned.
- 3-Oxooctanoyl-CoA + H+ + Nicotinamide adenine dinucleotide - reduced <=> (S)-3-Hydroxyoctanoyl-CoA + Nicotinamide adenine dinucleotide in the cytosol. 3-hydroxyacyl-CoA dehydrogenase (3-oxooctanoyl-CoA) (EC 1.1.1.35), encoded by WP_009166365.1.
- (S)-3-Hydroxyoctanoyl-CoA <=> H2O + Trans-Oct-2-enoyl-CoA in the cytosol. 3-hydroxyacyl-CoA dehydratase (3-hydroxyoctanoyl-CoA) (EC 4.2.1.74), encoded by WP_009166365.1.
- Flavin adenine dinucleotide oxidized + Octanoyl-CoA (n-C8:0CoA) <=> Flavin adenine dinucleotide reduced + Trans-Oct-2-enoyl-CoA in the cytosol. Acyl-CoA dehydrogenase (octanoyl-CoA) (EC 1.3.99.3), no gene assigned.
- (S)-3-Hydroxyoctanoyl-CoA + Nicotinamide adenine dinucleotide => 3-Oxooctanoyl-CoA + H+ + Nicotinamide adenine dinucleotide - reduced in the cytosol. 3-hydroxyacyl-CoA dehydrogenase (3-oxooctanoyl-CoA) (EC 1.1.1.35), encoded by WP_009166365.1.
- Acetyl-CoA + ATP + Bicarbonate => ADP + H+ + Malonyl-CoA + Phosphate in the cytosol. Acetyl-CoA carboxylase (EC 6.4.1.2), encoded by WP_009167061.1 and WP_035421976.1 and WP_054690299.1 and WP_054690302.1.
- Acyl carrier protein + Malonyl-CoA <=> Coenzyme A + Malonyl-[acyl-carrier protein] in the cytosol. Malonyl-CoA-ACP transacylase (EC 2.3.1.86), encoded by WP_054690305.1 or (WP_054690305.1 and WP_056961484.1).
- Acetyl-ACP + H+ + Malonyl-[acyl-carrier protein] => Acyl carrier protein + Acetoacetyl-ACP + CO2 in the cytosol. Beta-ketoacyl-ACP synthase (EC 2.3.1.86), encoded by WP_009167062.1 or WP_054690308.1.
- Acyl carrier protein + Acetyl-CoA <=> Acetyl-ACP + Coenzyme A in the cytosol. Acetyl-CoA ACP transacylase (EC 2.3.1.86), encoded by WP_054690308.1 or (WP_054690308.1 and WP_056961484.1).
- Acetyl-CoA + H+ + Malonyl-[acyl-carrier protein] => Acetoacetyl-ACP + CO2 + Coenzyme A in the cytosol. Beta-ketoacyl-ACP synthase (2) (EC 2.3.1.180), encoded by WP_054690308.1.
- H+ + Malonyl-[acyl-carrier protein] => Acetyl-ACP + CO2 in the cytosol. Malonyl-ACP decarboxylase (EC 4.1.1.87), encoded by WP_054690308.1.
- (S)-3-Hydroxydecanoyl-CoA <=> Trans-Dec-2-enoyl-CoA + H2O in the cytosol. 3-hydroxyacyl-CoA dehydratase (3-hydroxydecanoyl-CoA) (EC 4.2.1.74), encoded by WP_009166365.1.
- (S)-3-Hydroxytetradecanoyl-CoA <=> H2O + Trans-Tetradec-2-enoyl-CoA in the cytosol. 3-hydroxyacyl-CoA dehydratase (3-hydroxytetradecanoyl-CoA) (EC 4.2.1.74), encoded by WP_009166365.1.
- (S)-3-Hydroxyhexadecanoyl-CoA <=> H2O + Trans-Hexadec-2-enoyl-CoA in the cytosol. 3-hydroxyacyl-CoA dehydratase (3-hydroxyhexadecanoyl-CoA) (EC 4.2.1.74), encoded by WP_009166365.1.
- (S)-3-Hydroxyoctadecanoyl-CoA <=> H2O + Trans-Octadec-2-enoyl-CoA in the cytosol. 3-hydroxyacyl-CoA dehydratase (3-hydroxyoctadecanoyl-CoA) (EC 4.2.1.134), encoded by WP_009166365.1.
- 3-Oxodecanoyl-CoA + H+ + Nicotinamide adenine dinucleotide - reduced <=> (S)-3-Hydroxydecanoyl-CoA + Nicotinamide adenine dinucleotide in the cytosol. 3-hydroxyacyl-CoA dehydrogenase (3-oxodecanoyl-CoA) (EC 1.1.1.35), encoded by WP_009166365.1.
- (S)-3-Hydroxydecanoyl-CoA + Nicotinamide adenine dinucleotide => 3-Oxodecanoyl-CoA + H+ + Nicotinamide adenine dinucleotide - reduced in the cytosol. 3-hydroxyacyl-CoA dehydrogenase (3-oxodecanoyl-CoA) (EC 1.1.1.35), encoded by WP_009166365.1.
- 3-Oxododecanoyl-CoA + H+ + Nicotinamide adenine dinucleotide - reduced <=> (S)-3-Hydroxydodecanoyl-CoA + Nicotinamide adenine dinucleotide in the cytosol. 3-hydroxyacyl-CoA dehydrogenase (3-oxododecanoyl-CoA) (EC 1.1.1.35), encoded by WP_009166365.1.
- (S)-3-Hydroxydodecanoyl-CoA + Nicotinamide adenine dinucleotide => 3-Oxododecanoyl-CoA + H+ + Nicotinamide adenine dinucleotide - reduced in the cytosol. 3-hydroxyacyl-CoA dehydrogenase (3-oxododecanoyl-CoA) (EC 1.1.1.35), encoded by WP_009166365.1.
- 3-Oxotetradecanoyl-CoA + H+ + Nicotinamide adenine dinucleotide - reduced <=> (S)-3-Hydroxytetradecanoyl-CoA + Nicotinamide adenine dinucleotide in the cytosol. 3-hydroxyacyl-CoA dehydrogenase (3-oxotetradecanoyl-CoA) (EC 1.1.1.35), encoded by WP_009166365.1.
- (S)-3-Hydroxytetradecanoyl-CoA + Nicotinamide adenine dinucleotide => 3-Oxotetradecanoyl-CoA + H+ + Nicotinamide adenine dinucleotide - reduced in the cytosol. 3-hydroxyacyl-CoA dehydrogenase (3-oxotetradecanoyl-CoA) (EC 1.1.1.35), encoded by WP_009166365.1.
- 3-Oxohexadecanoyl-CoA + H+ + Nicotinamide adenine dinucleotide - reduced <=> (S)-3-Hydroxyhexadecanoyl-CoA + Nicotinamide adenine dinucleotide in the cytosol. 3-hydroxyacyl-CoA dehydrogenase (3-oxohexadecanoyl-CoA) (EC 1.1.1.35), encoded by WP_009166365.1.
- (S)-3-Hydroxyhexadecanoyl-CoA + Nicotinamide adenine dinucleotide => 3-Oxohexadecanoyl-CoA + H+ + Nicotinamide adenine dinucleotide - reduced in the cytosol. 3-hydroxyacyl-CoA dehydrogenase (3-oxohexadecanoyl-CoA) (EC 1.1.1.35), encoded by WP_009166365.1.
- 3-Oxooctadecanoyl-CoA + H+ + Nicotinamide adenine dinucleotide - reduced <=> (S)-3-Hydroxyoctadecanoyl-CoA + Nicotinamide adenine dinucleotide in the cytosol. 3-hydroxyacyl-CoA dehydrogenase (3-oxooctadecanoyl-CoA), peroxisomal (EC 1.1.1.35), encoded by WP_009166365.1.
- (S)-3-Hydroxyoctadecanoyl-CoA + Nicotinamide adenine dinucleotide => 3-Oxooctadecanoyl-CoA + H+ + Nicotinamide adenine dinucleotide - reduced in the cytosol. 3-hydroxyacyl-CoA dehydrogenase (3-oxooctadecanoyl-CoA) (EC 1.1.1.35), encoded by WP_009166365.1.

Genes: WP_035421905.1, WP_009167061.1, WP_035421976.1, WP_054690299.1, WP_054690302.1, WP_054690308.1, WP_056961484.1, WP_009166365.1, WP_009167062.1, WP_054690305.1